One subsystem of Path2Models BMID000000141372, a genome-scale metabolic model of Actinobacillus pleuropneumoniae serotype 5b (strain L20): 8 reactions and 6 genes.
The model assigns no subsystems; reactions are grouped by the KEGG pathway of their KEGG reaction, so a group may be only a fragment of its pathway. Arrows are two-way because the pipeline did not curate directions.

- H2O + crotonoyl-CoA(4-) <=> (S)-3-hydroxybutanoyl-CoA(4-) in the intracellular. (S)-3-Hydroxybutanoyl-CoA hydro-lyase (EC 4.2.1.-, 4.2.1.116, 4.2.1.17, 4.2.1.55), encoded by APL_0888.
- H(+) + acetoacetyl-CoA(4-) + NADPH <=> (S)-3-hydroxybutanoyl-CoA(4-) + NADP(+) in the intracellular. (S)-3-Hydroxybutanoyl-CoA:NADP+ oxidoreductase (EC 1.1.1.157, 1.1.1.35), encoded by APL_0888.
- CoA + 3-oxopimeloyl-CoA(5-) <=> acetyl-CoA(4-) + glutaryl-CoA(5-) in the intracellular. R05586 (EC 2.3.1.-), encoded by APL_0906.
- CoA + 3-oxoadipyl-CoA(5-) <=> acetyl-CoA(4-) + succinyl-CoA(5-) in the intracellular. Succinyl-CoA:acetyl-CoA C-acyltransferase (EC 2.3.1.-, 2.3.1.16, 2.3.1.174), encoded by APL_0887.
- H(+) + NADH(2-) + acetyl-CoA(4-) <=> CoA + acetaldehyde + NAD(+) in the intracellular. acetaldehyde:NAD+ oxidoreductase (CoA-acetylating) (EC 1.2.1.10), encoded by APL_1011 or MetaCyc_GHV7_2075_MONOMER.
- 2-Hydroxymuconate semialdehyde + H2O + NAD(+) <=> H(+) + NADH(2-) + (3E)-2-oxohex-3-enedioate in the intracellular. 2-Hydroxymuconate semialdehyde:NAD+ 6-oxidoreductase (EC 1.2.1.-, 1.2.1.32, 1.2.1.85), encoded by MetaCyc_GHV7_2075_MONOMER.
- H(+) + (3E)-2-oxohex-3-enedioate <=> CO(2) + 2-Hydroxy-2,4-pentadienoate in the intracellular. 4-Oxalocrotonate carboxy-lyase (EC 4.1.1.77), no gene assigned.
- diphosphate(3-) + AMP + benzoyl-CoA <=> CoA + benzoate + ATP in the intracellular. benzoate:CoA ligase (AMP-forming) (EC 6.2.1.25), encoded by MetaCyc_GHV7_406_MONOMER.

Subsystem: Benzoate degradation